Probable phospholipid-transporting ATPase IIA (gene ATP9A, UniProt O75110, HMDBP01220, locus 20q13.2); also called ATPase class II type 9A (part 15 of 22)

Organism: Homo sapiens

Associated metabolites
PA(20:2(11Z,14Z)/PGJ2); PA(20:2(11Z,14Z)/TXB2); PA(20:3(5Z,11Z,14Z)-O(8,9)/10:0); PA(20:3(5Z,11Z,14Z)-O(8,9)/12:0); PA(20:3(5Z,11Z,14Z)-O(8,9)/13:0); PA(20:3(5Z,11Z,14Z)-O(8,9)/14:0); PA(20:3(5Z,11Z,14Z)-O(8,9)/14:1(9Z)); PA(20:3(5Z,11Z,14Z)-O(8,9)/15:0); PA(20:3(5Z,11Z,14Z)-O(8,9)/16:0); PA(20:3(5Z,11Z,14Z)-O(8,9)/16:1(9Z)); PA(20:3(5Z,11Z,14Z)-O(8,9)/17:0); PA(20:3(5Z,11Z,14Z)-O(8,9)/18:0); PA(20:3(5Z,11Z,14Z)-O(8,9)/18:1(11Z)); PA(20:3(5Z,11Z,14Z)-O(8,9)/18:1(9Z)); PA(20:3(5Z,11Z,14Z)-O(8,9)/18:2(9Z,11Z)); PA(20:3(5Z,11Z,14Z)-O(8,9)/18:2(9Z,12Z)); PA(20:3(5Z,11Z,14Z)-O(8,9)/18:3(6Z,9Z,12Z)); PA(20:3(5Z,11Z,14Z)-O(8,9)/18:3(9Z,12Z,15Z)); PA(20:3(5Z,11Z,14Z)-O(8,9)/18:4(6Z,9Z,12Z,15Z)); PA(20:3(5Z,11Z,14Z)-O(8,9)/19:0); PA(20:3(5Z,11Z,14Z)-O(8,9)/19:2(10Z,13Z)); PA(20:3(5Z,11Z,14Z)-O(8,9)/20:0); PA(20:3(5Z,11Z,14Z)-O(8,9)/20:1(11Z)); PA(20:3(5Z,11Z,14Z)-O(8,9)/20:2(11Z,14Z)); PA(20:3(5Z,11Z,14Z)-O(8,9)/20:3(5Z,8Z,11Z)); PA(20:3(5Z,11Z,14Z)-O(8,9)/20:3(8Z,11Z,14Z)); PA(20:3(5Z,11Z,14Z)-O(8,9)/20:4(5Z,8Z,11Z,14Z)); PA(20:3(5Z,11Z,14Z)-O(8,9)/20:4(8Z,11Z,14Z,17Z)); PA(20:3(5Z,11Z,14Z)-O(8,9)/20:5(5Z,8Z,11Z,14Z,17Z)); PA(20:3(5Z,11Z,14Z)-O(8,9)/21:0); PA(20:3(5Z,11Z,14Z)-O(8,9)/22:0); PA(20:3(5Z,11Z,14Z)-O(8,9)/22:1(13Z)); PA(20:3(5Z,11Z,14Z)-O(8,9)/22:2(13Z,16Z)); PA(20:3(5Z,11Z,14Z)-O(8,9)/22:4(7Z,10Z,13Z,16Z)); PA(20:3(5Z,11Z,14Z)-O(8,9)/22:5(4Z,7Z,10Z,13Z,16Z)); PA(20:3(5Z,11Z,14Z)-O(8,9)/22:5(7Z,10Z,13Z,16Z,19Z)); PA(20:3(5Z,11Z,14Z)-O(8,9)/22:6(4Z,7Z,10Z,13Z,16Z,19Z)); PA(20:3(5Z,11Z,14Z)-O(8,9)/24:0); PA(20:3(5Z,11Z,14Z)-O(8,9)/24:1(15Z)); PA(20:3(5Z,11Z,14Z)-O(8,9)/2:0); PA(20:3(5Z,11Z,14Z)-O(8,9)/8:0); PA(20:3(5Z,11Z,14Z)-O(8,9)/a-13:0); PA(20:3(5Z,11Z,14Z)-O(8,9)/a-15:0); PA(20:3(5Z,11Z,14Z)-O(8,9)/a-17:0); PA(20:3(5Z,11Z,14Z)-O(8,9)/a-21:0); PA(20:3(5Z,11Z,14Z)-O(8,9)/a-25:0); PA(20:3(5Z,11Z,14Z)-O(8,9)/i-12:0); PA(20:3(5Z,11Z,14Z)-O(8,9)/i-13:0); PA(20:3(5Z,11Z,14Z)-O(8,9)/i-14:0); PA(20:3(5Z,11Z,14Z)-O(8,9)/i-15:0); PA(20:3(5Z,11Z,14Z)-O(8,9)/i-16:0); PA(20:3(5Z,11Z,14Z)-O(8,9)/i-17:0); PA(20:3(5Z,11Z,14Z)-O(8,9)/i-18:0); PA(20:3(5Z,11Z,14Z)-O(8,9)/i-19:0); PA(20:3(5Z,11Z,14Z)-O(8,9)/i-20:0); PA(20:3(5Z,11Z,14Z)-O(8,9)/i-21:0); PA(20:3(5Z,11Z,14Z)-O(8,9)/i-22:0); PA(20:3(5Z,11Z,14Z)-O(8,9)/i-24:0); PA(20:3(5Z,11Z,14Z)-O(8,9)/P-16:0); PA(20:3(5Z,8Z,11Z)-O(14R,15S)/10:0); PA(20:3(5Z,8Z,11Z)-O(14R,15S)/12:0); PA(20:3(5Z,8Z,11Z)-O(14R,15S)/13:0); PA(20:3(5Z,8Z,11Z)-O(14R,15S)/14:0); PA(20:3(5Z,8Z,11Z)-O(14R,15S)/14:1(9Z)); PA(20:3(5Z,8Z,11Z)-O(14R,15S)/15:0); PA(20:3(5Z,8Z,11Z)-O(14R,15S)/16:0); PA(20:3(5Z,8Z,11Z)-O(14R,15S)/16:1(9Z)); PA(20:3(5Z,8Z,11Z)-O(14R,15S)/17:0); PA(20:3(5Z,8Z,11Z)-O(14R,15S)/18:0); PA(20:3(5Z,8Z,11Z)-O(14R,15S)/18:1(11Z)); PA(20:3(5Z,8Z,11Z)-O(14R,15S)/18:1(9Z)); PA(20:3(5Z,8Z,11Z)-O(14R,15S)/18:2(9Z,11Z)); PA(20:3(5Z,8Z,11Z)-O(14R,15S)/18:2(9Z,12Z)); PA(20:3(5Z,8Z,11Z)-O(14R,15S)/18:3(6Z,9Z,12Z)); PA(20:3(5Z,8Z,11Z)-O(14R,15S)/18:3(9Z,12Z,15Z)); PA(20:3(5Z,8Z,11Z)-O(14R,15S)/18:4(6Z,9Z,12Z,15Z)); PA(20:3(5Z,8Z,11Z)-O(14R,15S)/19:0); PA(20:3(5Z,8Z,11Z)-O(14R,15S)/19:2(10Z,13Z)); PA(20:3(5Z,8Z,11Z)-O(14R,15S)/20:0); PA(20:3(5Z,8Z,11Z)-O(14R,15S)/20:1(11Z)); PA(20:3(5Z,8Z,11Z)-O(14R,15S)/20:2(11Z,14Z)); PA(20:3(5Z,8Z,11Z)-O(14R,15S)/20:3(5Z,8Z,11Z)); PA(20:3(5Z,8Z,11Z)-O(14R,15S)/20:3(8Z,11Z,14Z)); PA(20:3(5Z,8Z,11Z)-O(14R,15S)/20:4(5Z,8Z,11Z,14Z)); PA(20:3(5Z,8Z,11Z)-O(14R,15S)/20:4(8Z,11Z,14Z,17Z)); PA(20:3(5Z,8Z,11Z)-O(14R,15S)/20:5(5Z,8Z,11Z,14Z,17Z)); PA(20:3(5Z,8Z,11Z)-O(14R,15S)/21:0); PA(20:3(5Z,8Z,11Z)-O(14R,15S)/22:0); PA(20:3(5Z,8Z,11Z)-O(14R,15S)/22:1(13Z)); PA(20:3(5Z,8Z,11Z)-O(14R,15S)/22:2(13Z,16Z)); PA(20:3(5Z,8Z,11Z)-O(14R,15S)/22:4(7Z,10Z,13Z,16Z)); PA(20:3(5Z,8Z,11Z)-O(14R,15S)/22:5(4Z,7Z,10Z,13Z,16Z)); PA(20:3(5Z,8Z,11Z)-O(14R,15S)/22:5(7Z,10Z,13Z,16Z,19Z)); PA(20:3(5Z,8Z,11Z)-O(14R,15S)/22:6(4Z,7Z,10Z,13Z,16Z,19Z)); PA(20:3(5Z,8Z,11Z)-O(14R,15S)/24:0); PA(20:3(5Z,8Z,11Z)-O(14R,15S)/24:1(15Z)); PA(20:3(5Z,8Z,11Z)-O(14R,15S)/2:0); PA(20:3(5Z,8Z,11Z)-O(14R,15S)/8:0); PA(20:3(5Z,8Z,11Z)-O(14R,15S)/a-13:0); PA(20:3(5Z,8Z,11Z)-O(14R,15S)/a-15:0); PA(20:3(5Z,8Z,11Z)-O(14R,15S)/a-17:0); PA(20:3(5Z,8Z,11Z)-O(14R,15S)/a-21:0); PA(20:3(5Z,8Z,11Z)-O(14R,15S)/a-25:0); PA(20:3(5Z,8Z,11Z)-O(14R,15S)/i-12:0); PA(20:3(5Z,8Z,11Z)-O(14R,15S)/i-13:0); PA(20:3(5Z,8Z,11Z)-O(14R,15S)/i-14:0); PA(20:3(5Z,8Z,11Z)-O(14R,15S)/i-15:0); PA(20:3(5Z,8Z,11Z)-O(14R,15S)/i-16:0); PA(20:3(5Z,8Z,11Z)-O(14R,15S)/i-17:0); PA(20:3(5Z,8Z,11Z)-O(14R,15S)/i-18:0); PA(20:3(5Z,8Z,11Z)-O(14R,15S)/i-19:0); PA(20:3(5Z,8Z,11Z)-O(14R,15S)/i-20:0); PA(20:3(5Z,8Z,11Z)-O(14R,15S)/i-21:0); PA(20:3(5Z,8Z,11Z)-O(14R,15S)/i-22:0); PA(20:3(5Z,8Z,11Z)-O(14R,15S)/i-24:0); PA(20:3(5Z,8Z,11Z)-O(14R,15S)/P-16:0); PA(20:3(5Z,8Z,11Z)/14:0); PA(20:3(5Z,8Z,11Z)/14:1(9Z)); PA(20:3(5Z,8Z,11Z)/15:0); PA(20:3(5Z,8Z,11Z)/16:0); PA(20:3(5Z,8Z,11Z)/16:1(9Z)); PA(20:3(5Z,8Z,11Z)/18:0); PA(20:3(5Z,8Z,11Z)/18:1(11Z)); PA(20:3(5Z,8Z,11Z)/18:1(12Z)-2OH(9,10)); PA(20:3(5Z,8Z,11Z)/18:1(12Z)-O(9S,10R)); PA(20:3(5Z,8Z,11Z)/18:1(9Z)); PA(20:3(5Z,8Z,11Z)/18:1(9Z)-O(12,13)); PA(20:3(5Z,8Z,11Z)/18:2(10E,12Z)+=O(9)); PA(20:3(5Z,8Z,11Z)/18:2(9Z,11E)+=O(13)); PA(20:3(5Z,8Z,11Z)/18:2(9Z,12Z)); PA(20:3(5Z,8Z,11Z)/18:3(10,12,15)-OH(9)); PA(20:3(5Z,8Z,11Z)/18:3(6Z,9Z,12Z)); PA(20:3(5Z,8Z,11Z)/18:3(9,11,15)-OH(13)); PA(20:3(5Z,8Z,11Z)/18:3(9Z,12Z,15Z)); PA(20:3(5Z,8Z,11Z)/18:4(6Z,9Z,12Z,15Z)); PA(20:3(5Z,8Z,11Z)/20:0); PA(20:3(5Z,8Z,11Z)/20:1(11Z)); PA(20:3(5Z,8Z,11Z)/20:2(11Z,14Z)); PA(20:3(5Z,8Z,11Z)/20:3(5Z,11Z,14Z)-O(8,9)); PA(20:3(5Z,8Z,11Z)/20:3(5Z,8Z,11Z)); PA(20:3(5Z,8Z,11Z)/20:3(5Z,8Z,11Z)-O(14R,15S)); PA(20:3(5Z,8Z,11Z)/20:3(5Z,8Z,14Z)-O(11S,12R)); PA(20:3(5Z,8Z,11Z)/20:3(6,8,11)-OH(5)); PA(20:3(5Z,8Z,11Z)/20:3(8Z,11Z,14Z)); PA(20:3(5Z,8Z,11Z)/20:3(8Z,11Z,14Z)-2OH(5,6)); PA(20:3(5Z,8Z,11Z)/20:3(8Z,11Z,14Z)-O(5,6)); PA(20:3(5Z,8Z,11Z)/20:4(5E,8Z,12Z,14Z)-OH(11R)); PA(20:3(5Z,8Z,11Z)/20:4(5Z,7E,11Z,14Z)-OH(9)); PA(20:3(5Z,8Z,11Z)/20:4(5Z,8Z,10E,14Z)-OH(12S)); PA(20:3(5Z,8Z,11Z)/20:4(5Z,8Z,11Z,13E)+=O(15)); PA(20:3(5Z,8Z,11Z)/20:4(5Z,8Z,11Z,13E)-OH(15S)); PA(20:3(5Z,8Z,11Z)/20:4(5Z,8Z,11Z,14Z)); PA(20:3(5Z,8Z,11Z)/20:4(5Z,8Z,11Z,14Z)-OH(16R)); PA(20:3(5Z,8Z,11Z)/20:4(5Z,8Z,11Z,14Z)-OH(17)); PA(20:3(5Z,8Z,11Z)/20:4(5Z,8Z,11Z,14Z)-OH(18R)); PA(20:3(5Z,8Z,11Z)/20:4(5Z,8Z,11Z,14Z)-OH(19S)); PA(20:3(5Z,8Z,11Z)/20:4(5Z,8Z,11Z,14Z)-OH(20)); PA(20:3(5Z,8Z,11Z)/20:4(6E,8Z,11Z,13E)-2OH(5S,15S)); PA(20:3(5Z,8Z,11Z)/20:4(6E,8Z,11Z,14Z)+=O(5)); PA(20:3(5Z,8Z,11Z)/20:4(6E,8Z,11Z,14Z)-OH(5S)); PA(20:3(5Z,8Z,11Z)/20:4(6Z,8E,10E,14Z)-2OH(5S,12R)); PA(20:3(5Z,8Z,11Z)/20:4(7E,9E,11Z,13E)-3OH(5S,6R,15S)); PA(20:3(5Z,8Z,11Z)/20:4(8Z,11Z,14Z,17Z)); PA(20:3(5Z,8Z,11Z)/20:4(8Z,11Z,14Z,17Z)-2OH(5S,6R)); PA(20:3(5Z,8Z,11Z)/20:5(5Z,8Z,10E,14Z,17Z)-OH(12)); PA(20:3(5Z,8Z,11Z)/20:5(5Z,8Z,11Z,14Z,16E)-OH(18)); PA(20:3(5Z,8Z,11Z)/20:5(5Z,8Z,11Z,14Z,16E)-OH(18R)); PA(20:3(5Z,8Z,11Z)/20:5(5Z,8Z,11Z,14Z,17Z)); PA(20:3(5Z,8Z,11Z)/20:5(6E,8Z,11Z,14Z,17Z)-OH(5)); PA(20:3(5Z,8Z,11Z)/20:5(7Z,9Z,11E,13E,17Z)-3OH(5,6,15)); PA(20:3(5Z,8Z,11Z)/22:0); PA(20:3(5Z,8Z,11Z)/22:1(13Z)); PA(20:3(5Z,8Z,11Z)/22:2(13Z,16Z)); PA(20:3(5Z,8Z,11Z)/22:4(7Z,10Z,13Z,16Z)); PA(20:3(5Z,8Z,11Z)/22:5(4Z,7Z,10Z,13Z,16Z)); PA(20:3(5Z,8Z,11Z)/22:5(4Z,7Z,10Z,13Z,19Z)-O(16,17)); PA(20:3(5Z,8Z,11Z)/22:5(7Z,10Z,13Z,16Z,19Z)); PA(20:3(5Z,8Z,11Z)/22:6(4Z,7Z,10Z,12E,16Z,19Z)-OH(14)); PA(20:3(5Z,8Z,11Z)/22:6(4Z,7Z,10Z,13E,15E,19Z)-OH(17)); PA(20:3(5Z,8Z,11Z)/22:6(4Z,7Z,10Z,13Z,16Z,19Z)); PA(20:3(5Z,8Z,11Z)/22:6(4Z,7Z,11E,13Z,15E,19Z)-2OH(10S,17)); PA(20:3(5Z,8Z,11Z)/22:6(4Z,8Z,10Z,13Z,16Z,19Z)-OH(7)); PA(20:3(5Z,8Z,11Z)/22:6(5Z,7Z,10Z,13Z,16Z,19Z)-OH(4)); PA(20:3(5Z,8Z,11Z)/22:6(5Z,8E,10Z,13Z,15E,19Z)-2OH(7S, 17S)); PA(20:3(5Z,8Z,11Z)/24:0); PA(20:3(5Z,8Z,11Z)/24:1(15Z)); PA(20:3(5Z,8Z,11Z)/5-iso PGF2VI); PA(20:3(5Z,8Z,11Z)/6 keto-PGF1alpha); PA(20:3(5Z,8Z,11Z)/LTE4); PA(20:3(5Z,8Z,11Z)/PGD1); PA(20:3(5Z,8Z,11Z)/PGD2); PA(20:3(5Z,8Z,11Z)/PGE1); PA(20:3(5Z,8Z,11Z)/PGE2); PA(20:3(5Z,8Z,11Z)/PGF1alpha); PA(20:3(5Z,8Z,11Z)/PGF2alpha); PA(20:3(5Z,8Z,11Z)/PGJ2); PA(20:3(5Z,8Z,11Z)/TXB2); PA(20:3(5Z,8Z,14Z)-O(11S,12R)/10:0); PA(20:3(5Z,8Z,14Z)-O(11S,12R)/12:0); PA(20:3(5Z,8Z,14Z)-O(11S,12R)/13:0); PA(20:3(5Z,8Z,14Z)-O(11S,12R)/14:0); PA(20:3(5Z,8Z,14Z)-O(11S,12R)/14:1(9Z)); PA(20:3(5Z,8Z,14Z)-O(11S,12R)/15:0); PA(20:3(5Z,8Z,14Z)-O(11S,12R)/16:0); PA(20:3(5Z,8Z,14Z)-O(11S,12R)/16:1(9Z)); PA(20:3(5Z,8Z,14Z)-O(11S,12R)/17:0); PA(20:3(5Z,8Z,14Z)-O(11S,12R)/18:0); PA(20:3(5Z,8Z,14Z)-O(11S,12R)/18:1(11Z)); PA(20:3(5Z,8Z,14Z)-O(11S,12R)/18:1(9Z)); PA(20:3(5Z,8Z,14Z)-O(11S,12R)/18:2(9Z,11Z)); PA(20:3(5Z,8Z,14Z)-O(11S,12R)/18:2(9Z,12Z)); PA(20:3(5Z,8Z,14Z)-O(11S,12R)/18:3(6Z,9Z,12Z)); PA(20:3(5Z,8Z,14Z)-O(11S,12R)/18:3(9Z,12Z,15Z)); PA(20:3(5Z,8Z,14Z)-O(11S,12R)/18:4(6Z,9Z,12Z,15Z)); PA(20:3(5Z,8Z,14Z)-O(11S,12R)/19:0); PA(20:3(5Z,8Z,14Z)-O(11S,12R)/19:2(10Z,13Z)); PA(20:3(5Z,8Z,14Z)-O(11S,12R)/20:0); PA(20:3(5Z,8Z,14Z)-O(11S,12R)/20:1(11Z)); PA(20:3(5Z,8Z,14Z)-O(11S,12R)/20:2(11Z,14Z)); PA(20:3(5Z,8Z,14Z)-O(11S,12R)/20:3(5Z,8Z,11Z)); PA(20:3(5Z,8Z,14Z)-O(11S,12R)/20:3(8Z,11Z,14Z)); PA(20:3(5Z,8Z,14Z)-O(11S,12R)/20:4(5Z,8Z,11Z,14Z)); PA(20:3(5Z,8Z,14Z)-O(11S,12R)/20:4(8Z,11Z,14Z,17Z)); PA(20:3(5Z,8Z,14Z)-O(11S,12R)/20:5(5Z,8Z,11Z,14Z,17Z)); PA(20:3(5Z,8Z,14Z)-O(11S,12R)/21:0); PA(20:3(5Z,8Z,14Z)-O(11S,12R)/22:0); PA(20:3(5Z,8Z,14Z)-O(11S,12R)/22:1(13Z)); PA(20:3(5Z,8Z,14Z)-O(11S,12R)/22:2(13Z,16Z)); PA(20:3(5Z,8Z,14Z)-O(11S,12R)/22:4(7Z,10Z,13Z,16Z)); PA(20:3(5Z,8Z,14Z)-O(11S,12R)/22:5(4Z,7Z,10Z,13Z,16Z)); PA(20:3(5Z,8Z,14Z)-O(11S,12R)/22:5(7Z,10Z,13Z,16Z,19Z)); PA(20:3(5Z,8Z,14Z)-O(11S,12R)/22:6(4Z,7Z,10Z,13Z,16Z,19Z)); PA(20:3(5Z,8Z,14Z)-O(11S,12R)/24:0); PA(20:3(5Z,8Z,14Z)-O(11S,12R)/24:1(15Z)); PA(20:3(5Z,8Z,14Z)-O(11S,12R)/2:0); PA(20:3(5Z,8Z,14Z)-O(11S,12R)/8:0); PA(20:3(5Z,8Z,14Z)-O(11S,12R)/a-13:0); PA(20:3(5Z,8Z,14Z)-O(11S,12R)/a-15:0); PA(20:3(5Z,8Z,14Z)-O(11S,12R)/a-17:0); PA(20:3(5Z,8Z,14Z)-O(11S,12R)/a-21:0); PA(20:3(5Z,8Z,14Z)-O(11S,12R)/a-25:0); PA(20:3(5Z,8Z,14Z)-O(11S,12R)/i-12:0); PA(20:3(5Z,8Z,14Z)-O(11S,12R)/i-13:0); PA(20:3(5Z,8Z,14Z)-O(11S,12R)/i-14:0); PA(20:3(5Z,8Z,14Z)-O(11S,12R)/i-15:0); PA(20:3(5Z,8Z,14Z)-O(11S,12R)/i-16:0); PA(20:3(5Z,8Z,14Z)-O(11S,12R)/i-17:0); PA(20:3(5Z,8Z,14Z)-O(11S,12R)/i-18:0); PA(20:3(5Z,8Z,14Z)-O(11S,12R)/i-19:0); PA(20:3(5Z,8Z,14Z)-O(11S,12R)/i-20:0); PA(20:3(5Z,8Z,14Z)-O(11S,12R)/i-21:0); PA(20:3(5Z,8Z,14Z)-O(11S,12R)/i-22:0); PA(20:3(5Z,8Z,14Z)-O(11S,12R)/i-24:0); PA(20:3(5Z,8Z,14Z)-O(11S,12R)/P-16:0); PA(20:3(6,8,11)-OH(5)/10:0); PA(20:3(6,8,11)-OH(5)/12:0); PA(20:3(6,8,11)-OH(5)/13:0); PA(20:3(6,8,11)-OH(5)/14:0); PA(20:3(6,8,11)-OH(5)/14:1(9Z)); PA(20:3(6,8,11)-OH(5)/15:0); PA(20:3(6,8,11)-OH(5)/16:0); PA(20:3(6,8,11)-OH(5)/16:1(9Z)); PA(20:3(6,8,11)-OH(5)/17:0); PA(20:3(6,8,11)-OH(5)/18:0); PA(20:3(6,8,11)-OH(5)/18:1(11Z)); PA(20:3(6,8,11)-OH(5)/18:1(9Z)); PA(20:3(6,8,11)-OH(5)/18:2(9Z,11Z)); PA(20:3(6,8,11)-OH(5)/18:2(9Z,12Z)); PA(20:3(6,8,11)-OH(5)/18:3(6Z,9Z,12Z)); PA(20:3(6,8,11)-OH(5)/18:3(9Z,12Z,15Z)); PA(20:3(6,8,11)-OH(5)/18:4(6Z,9Z,12Z,15Z)); PA(20:3(6,8,11)-OH(5)/19:0); PA(20:3(6,8,11)-OH(5)/19:2(10Z,13Z)); PA(20:3(6,8,11)-OH(5)/20:0); PA(20:3(6,8,11)-OH(5)/20:1(11Z)); PA(20:3(6,8,11)-OH(5)/20:2(11Z,14Z)); PA(20:3(6,8,11)-OH(5)/20:3(5Z,8Z,11Z)); PA(20:3(6,8,11)-OH(5)/20:3(8Z,11Z,14Z)); PA(20:3(6,8,11)-OH(5)/20:4(5Z,8Z,11Z,14Z)); PA(20:3(6,8,11)-OH(5)/20:4(8Z,11Z,14Z,17Z)); PA(20:3(6,8,11)-OH(5)/20:5(5Z,8Z,11Z,14Z,17Z)); PA(20:3(6,8,11)-OH(5)/21:0); PA(20:3(6,8,11)-OH(5)/22:0); PA(20:3(6,8,11)-OH(5)/22:1(13Z)); PA(20:3(6,8,11)-OH(5)/22:2(13Z,16Z)); PA(20:3(6,8,11)-OH(5)/22:4(7Z,10Z,13Z,16Z)); PA(20:3(6,8,11)-OH(5)/22:5(4Z,7Z,10Z,13Z,16Z)); PA(20:3(6,8,11)-OH(5)/22:5(7Z,10Z,13Z,16Z,19Z)); PA(20:3(6,8,11)-OH(5)/22:6(4Z,7Z,10Z,13Z,16Z,19Z)); PA(20:3(6,8,11)-OH(5)/24:0); PA(20:3(6,8,11)-OH(5)/24:1(15Z)); PA(20:3(6,8,11)-OH(5)/2:0); PA(20:3(6,8,11)-OH(5)/8:0); PA(20:3(6,8,11)-OH(5)/a-13:0); PA(20:3(6,8,11)-OH(5)/a-15:0); PA(20:3(6,8,11)-OH(5)/a-17:0); PA(20:3(6,8,11)-OH(5)/a-21:0); PA(20:3(6,8,11)-OH(5)/a-25:0); PA(20:3(6,8,11)-OH(5)/i-12:0); PA(20:3(6,8,11)-OH(5)/i-13:0); PA(20:3(6,8,11)-OH(5)/i-14:0); PA(20:3(6,8,11)-OH(5)/i-15:0); PA(20:3(6,8,11)-OH(5)/i-16:0); PA(20:3(6,8,11)-OH(5)/i-17:0); PA(20:3(6,8,11)-OH(5)/i-18:0); PA(20:3(6,8,11)-OH(5)/i-19:0); PA(20:3(6,8,11)-OH(5)/i-20:0); PA(20:3(6,8,11)-OH(5)/i-21:0); PA(20:3(6,8,11)-OH(5)/i-22:0); PA(20:3(6,8,11)-OH(5)/i-24:0); PA(20:3(6,8,11)-OH(5)/P-16:0); PA(20:3(8Z,11Z,14Z)-2OH(5,6)/10:0); PA(20:3(8Z,11Z,14Z)-2OH(5,6)/12:0); PA(20:3(8Z,11Z,14Z)-2OH(5,6)/13:0); PA(20:3(8Z,11Z,14Z)-2OH(5,6)/14:0); PA(20:3(8Z,11Z,14Z)-2OH(5,6)/14:1(9Z)); PA(20:3(8Z,11Z,14Z)-2OH(5,6)/15:0); PA(20:3(8Z,11Z,14Z)-2OH(5,6)/16:0); PA(20:3(8Z,11Z,14Z)-2OH(5,6)/16:1(9Z)); PA(20:3(8Z,11Z,14Z)-2OH(5,6)/17:0); PA(20:3(8Z,11Z,14Z)-2OH(5,6)/18:0); PA(20:3(8Z,11Z,14Z)-2OH(5,6)/18:1(11Z)); PA(20:3(8Z,11Z,14Z)-2OH(5,6)/18:1(9Z)); PA(20:3(8Z,11Z,14Z)-2OH(5,6)/18:2(9Z,11Z)); PA(20:3(8Z,11Z,14Z)-2OH(5,6)/18:2(9Z,12Z)); PA(20:3(8Z,11Z,14Z)-2OH(5,6)/18:3(6Z,9Z,12Z)); PA(20:3(8Z,11Z,14Z)-2OH(5,6)/18:3(9Z,12Z,15Z)); PA(20:3(8Z,11Z,14Z)-2OH(5,6)/18:4(6Z,9Z,12Z,15Z)); PA(20:3(8Z,11Z,14Z)-2OH(5,6)/19:0); PA(20:3(8Z,11Z,14Z)-2OH(5,6)/19:2(10Z,13Z)); PA(20:3(8Z,11Z,14Z)-2OH(5,6)/20:0); PA(20:3(8Z,11Z,14Z)-2OH(5,6)/20:1(11Z)); PA(20:3(8Z,11Z,14Z)-2OH(5,6)/20:2(11Z,14Z)); PA(20:3(8Z,11Z,14Z)-2OH(5,6)/20:3(5Z,8Z,11Z)); PA(20:3(8Z,11Z,14Z)-2OH(5,6)/20:3(8Z,11Z,14Z)); PA(20:3(8Z,11Z,14Z)-2OH(5,6)/20:4(5Z,8Z,11Z,14Z)); PA(20:3(8Z,11Z,14Z)-2OH(5,6)/20:4(8Z,11Z,14Z,17Z)); PA(20:3(8Z,11Z,14Z)-2OH(5,6)/20:5(5Z,8Z,11Z,14Z,17Z)); PA(20:3(8Z,11Z,14Z)-2OH(5,6)/21:0); PA(20:3(8Z,11Z,14Z)-2OH(5,6)/22:0); PA(20:3(8Z,11Z,14Z)-2OH(5,6)/22:1(13Z)); PA(20:3(8Z,11Z,14Z)-2OH(5,6)/22:2(13Z,16Z)); PA(20:3(8Z,11Z,14Z)-2OH(5,6)/22:4(7Z,10Z,13Z,16Z)); PA(20:3(8Z,11Z,14Z)-2OH(5,6)/22:5(4Z,7Z,10Z,13Z,16Z)); PA(20:3(8Z,11Z,14Z)-2OH(5,6)/22:5(7Z,10Z,13Z,16Z,19Z)); PA(20:3(8Z,11Z,14Z)-2OH(5,6)/22:6(4Z,7Z,10Z,13Z,16Z,19Z)); PA(20:3(8Z,11Z,14Z)-2OH(5,6)/24:0); PA(20:3(8Z,11Z,14Z)-2OH(5,6)/24:1(15Z)); PA(20:3(8Z,11Z,14Z)-2OH(5,6)/2:0); PA(20:3(8Z,11Z,14Z)-2OH(5,6)/8:0); PA(20:3(8Z,11Z,14Z)-2OH(5,6)/a-13:0); PA(20:3(8Z,11Z,14Z)-2OH(5,6)/a-15:0); PA(20:3(8Z,11Z,14Z)-2OH(5,6)/a-17:0); PA(20:3(8Z,11Z,14Z)-2OH(5,6)/a-21:0); PA(20:3(8Z,11Z,14Z)-2OH(5,6)/a-25:0); PA(20:3(8Z,11Z,14Z)-2OH(5,6)/i-12:0); PA(20:3(8Z,11Z,14Z)-2OH(5,6)/i-13:0); PA(20:3(8Z,11Z,14Z)-2OH(5,6)/i-14:0); PA(20:3(8Z,11Z,14Z)-2OH(5,6)/i-15:0); PA(20:3(8Z,11Z,14Z)-2OH(5,6)/i-16:0); PA(20:3(8Z,11Z,14Z)-2OH(5,6)/i-17:0); PA(20:3(8Z,11Z,14Z)-2OH(5,6)/i-18:0); PA(20:3(8Z,11Z,14Z)-2OH(5,6)/i-19:0); PA(20:3(8Z,11Z,14Z)-2OH(5,6)/i-20:0); PA(20:3(8Z,11Z,14Z)-2OH(5,6)/i-21:0); PA(20:3(8Z,11Z,14Z)-2OH(5,6)/i-22:0); PA(20:3(8Z,11Z,14Z)-2OH(5,6)/i-24:0); PA(20:3(8Z,11Z,14Z)-2OH(5,6)/P-16:0); PA(20:3(8Z,11Z,14Z)-O(5,6)/10:0); PA(20:3(8Z,11Z,14Z)-O(5,6)/12:0); PA(20:3(8Z,11Z,14Z)-O(5,6)/13:0); PA(20:3(8Z,11Z,14Z)-O(5,6)/14:0); PA(20:3(8Z,11Z,14Z)-O(5,6)/14:1(9Z)); PA(20:3(8Z,11Z,14Z)-O(5,6)/15:0); PA(20:3(8Z,11Z,14Z)-O(5,6)/16:0); PA(20:3(8Z,11Z,14Z)-O(5,6)/16:1(9Z)); PA(20:3(8Z,11Z,14Z)-O(5,6)/17:0); PA(20:3(8Z,11Z,14Z)-O(5,6)/18:0); PA(20:3(8Z,11Z,14Z)-O(5,6)/18:1(11Z)); PA(20:3(8Z,11Z,14Z)-O(5,6)/18:1(9Z)); PA(20:3(8Z,11Z,14Z)-O(5,6)/18:2(9Z,11Z)); PA(20:3(8Z,11Z,14Z)-O(5,6)/18:2(9Z,12Z)); PA(20:3(8Z,11Z,14Z)-O(5,6)/18:3(6Z,9Z,12Z)); PA(20:3(8Z,11Z,14Z)-O(5,6)/18:3(9Z,12Z,15Z)); PA(20:3(8Z,11Z,14Z)-O(5,6)/18:4(6Z,9Z,12Z,15Z)); PA(20:3(8Z,11Z,14Z)-O(5,6)/19:0); PA(20:3(8Z,11Z,14Z)-O(5,6)/19:2(10Z,13Z)); PA(20:3(8Z,11Z,14Z)-O(5,6)/20:0); PA(20:3(8Z,11Z,14Z)-O(5,6)/20:1(11Z)); PA(20:3(8Z,11Z,14Z)-O(5,6)/20:2(11Z,14Z)); PA(20:3(8Z,11Z,14Z)-O(5,6)/20:3(5Z,8Z,11Z)); PA(20:3(8Z,11Z,14Z)-O(5,6)/20:3(8Z,11Z,14Z)); PA(20:3(8Z,11Z,14Z)-O(5,6)/20:4(5Z,8Z,11Z,14Z)); PA(20:3(8Z,11Z,14Z)-O(5,6)/20:4(8Z,11Z,14Z,17Z)); PA(20:3(8Z,11Z,14Z)-O(5,6)/20:5(5Z,8Z,11Z,14Z,17Z)); PA(20:3(8Z,11Z,14Z)-O(5,6)/21:0); PA(20:3(8Z,11Z,14Z)-O(5,6)/22:0); PA(20:3(8Z,11Z,14Z)-O(5,6)/22:1(13Z)); PA(20:3(8Z,11Z,14Z)-O(5,6)/22:2(13Z,16Z)); PA(20:3(8Z,11Z,14Z)-O(5,6)/22:4(7Z,10Z,13Z,16Z)); PA(20:3(8Z,11Z,14Z)-O(5,6)/22:5(4Z,7Z,10Z,13Z,16Z)); PA(20:3(8Z,11Z,14Z)-O(5,6)/22:5(7Z,10Z,13Z,16Z,19Z)); PA(20:3(8Z,11Z,14Z)-O(5,6)/22:6(4Z,7Z,10Z,13Z,16Z,19Z)); PA(20:3(8Z,11Z,14Z)-O(5,6)/24:0); PA(20:3(8Z,11Z,14Z)-O(5,6)/24:1(15Z)); PA(20:3(8Z,11Z,14Z)-O(5,6)/2:0); PA(20:3(8Z,11Z,14Z)-O(5,6)/8:0); PA(20:3(8Z,11Z,14Z)-O(5,6)/a-13:0); PA(20:3(8Z,11Z,14Z)-O(5,6)/a-15:0); PA(20:3(8Z,11Z,14Z)-O(5,6)/a-17:0); PA(20:3(8Z,11Z,14Z)-O(5,6)/a-21:0); PA(20:3(8Z,11Z,14Z)-O(5,6)/a-25:0); PA(20:3(8Z,11Z,14Z)-O(5,6)/i-12:0); PA(20:3(8Z,11Z,14Z)-O(5,6)/i-13:0); PA(20:3(8Z,11Z,14Z)-O(5,6)/i-14:0); PA(20:3(8Z,11Z,14Z)-O(5,6)/i-15:0); PA(20:3(8Z,11Z,14Z)-O(5,6)/i-16:0); PA(20:3(8Z,11Z,14Z)-O(5,6)/i-17:0); PA(20:3(8Z,11Z,14Z)-O(5,6)/i-18:0); PA(20:3(8Z,11Z,14Z)-O(5,6)/i-19:0); PA(20:3(8Z,11Z,14Z)-O(5,6)/i-20:0); PA(20:3(8Z,11Z,14Z)-O(5,6)/i-21:0); PA(20:3(8Z,11Z,14Z)-O(5,6)/i-22:0); PA(20:3(8Z,11Z,14Z)-O(5,6)/i-24:0); PA(20:3(8Z,11Z,14Z)-O(5,6)/P-16:0); PA(20:3(8Z,11Z,14Z)/14:0); PA(20:3(8Z,11Z,14Z)/14:1(9Z)); PA(20:3(8Z,11Z,14Z)/15:0); PA(20:3(8Z,11Z,14Z)/16:0); PA(20:3(8Z,11Z,14Z)/16:1(9Z)); PA(20:3(8Z,11Z,14Z)/18:0); PA(20:3(8Z,11Z,14Z)/18:1(11Z)); PA(20:3(8Z,11Z,14Z)/18:1(12Z)-2OH(9,10)); PA(20:3(8Z,11Z,14Z)/18:1(12Z)-O(9S,10R)); PA(20:3(8Z,11Z,14Z)/18:1(9Z)); PA(20:3(8Z,11Z,14Z)/18:1(9Z)-O(12,13)); PA(20:3(8Z,11Z,14Z)/18:2(10E,12Z)+=O(9)); PA(20:3(8Z,11Z,14Z)/18:2(9Z,11E)+=O(13)); PA(20:3(8Z,11Z,14Z)/18:2(9Z,12Z)); PA(20:3(8Z,11Z,14Z)/18:3(10,12,15)-OH(9)); PA(20:3(8Z,11Z,14Z)/18:3(6Z,9Z,12Z)); PA(20:3(8Z,11Z,14Z)/18:3(9,11,15)-OH(13)); PA(20:3(8Z,11Z,14Z)/18:3(9Z,12Z,15Z)); PA(20:3(8Z,11Z,14Z)/18:4(6Z,9Z,12Z,15Z)); PA(20:3(8Z,11Z,14Z)/20:0); PA(20:3(8Z,11Z,14Z)/20:1(11Z)); PA(20:3(8Z,11Z,14Z)/20:2(11Z,14Z)); PA(20:3(8Z,11Z,14Z)/20:3(5Z,11Z,14Z)-O(8,9)); PA(20:3(8Z,11Z,14Z)/20:3(5Z,8Z,11Z)); PA(20:3(8Z,11Z,14Z)/20:3(5Z,8Z,11Z)-O(14R,15S)); PA(20:3(8Z,11Z,14Z)/20:3(5Z,8Z,14Z)-O(11S,12R)); PA(20:3(8Z,11Z,14Z)/20:3(6,8,11)-OH(5)); PA(20:3(8Z,11Z,14Z)/20:3(8Z,11Z,14Z)); PA(20:3(8Z,11Z,14Z)/20:3(8Z,11Z,14Z)-2OH(5,6)); PA(20:3(8Z,11Z,14Z)/20:3(8Z,11Z,14Z)-O(5,6)); PA(20:3(8Z,11Z,14Z)/20:4(5E,8Z,12Z,14Z)-OH(11R)); PA(20:3(8Z,11Z,14Z)/20:4(5Z,7E,11Z,14Z)-OH(9)); PA(20:3(8Z,11Z,14Z)/20:4(5Z,8Z,10E,14Z)-OH(12S)); PA(20:3(8Z,11Z,14Z)/20:4(5Z,8Z,11Z,13E)+=O(15)); PA(20:3(8Z,11Z,14Z)/20:4(5Z,8Z,11Z,13E)-OH(15S)); PA(20:3(8Z,11Z,14Z)/20:4(5Z,8Z,11Z,14Z)); PA(20:3(8Z,11Z,14Z)/20:4(5Z,8Z,11Z,14Z)-OH(16R)); PA(20:3(8Z,11Z,14Z)/20:4(5Z,8Z,11Z,14Z)-OH(17)); PA(20:3(8Z,11Z,14Z)/20:4(5Z,8Z,11Z,14Z)-OH(18R)); PA(20:3(8Z,11Z,14Z)/20:4(5Z,8Z,11Z,14Z)-OH(19S)); PA(20:3(8Z,11Z,14Z)/20:4(5Z,8Z,11Z,14Z)-OH(20)); PA(20:3(8Z,11Z,14Z)/20:4(6E,8Z,11Z,13E)-2OH(5S,15S)); PA(20:3(8Z,11Z,14Z)/20:4(6E,8Z,11Z,14Z)+=O(5)); PA(20:3(8Z,11Z,14Z)/20:4(6E,8Z,11Z,14Z)-OH(5S)); PA(20:3(8Z,11Z,14Z)/20:4(6Z,8E,10E,14Z)-2OH(5S,12R)); PA(20:3(8Z,11Z,14Z)/20:4(7E,9E,11Z,13E)-3OH(5S,6R,15S)); PA(20:3(8Z,11Z,14Z)/20:4(8Z,11Z,14Z,17Z)); PA(20:3(8Z,11Z,14Z)/20:4(8Z,11Z,14Z,17Z)-2OH(5S,6R)); PA(20:3(8Z,11Z,14Z)/20:5(5Z,8Z,10E,14Z,17Z)-OH(12)); PA(20:3(8Z,11Z,14Z)/20:5(5Z,8Z,11Z,14Z,16E)-OH(18)); PA(20:3(8Z,11Z,14Z)/20:5(5Z,8Z,11Z,14Z,16E)-OH(18R)); PA(20:3(8Z,11Z,14Z)/20:5(5Z,8Z,11Z,14Z,17Z)); PA(20:3(8Z,11Z,14Z)/20:5(6E,8Z,11Z,14Z,17Z)-OH(5)); PA(20:3(8Z,11Z,14Z)/20:5(7Z,9Z,11E,13E,17Z)-3OH(5,6,15)); PA(20:3(8Z,11Z,14Z)/22:0); PA(20:3(8Z,11Z,14Z)/22:1(13Z)); PA(20:3(8Z,11Z,14Z)/22:2(13Z,16Z)); PA(20:3(8Z,11Z,14Z)/22:4(7Z,10Z,13Z,16Z)); PA(20:3(8Z,11Z,14Z)/22:5(4Z,7Z,10Z,13Z,16Z)); PA(20:3(8Z,11Z,14Z)/22:5(4Z,7Z,10Z,13Z,19Z)-O(16,17)); PA(20:3(8Z,11Z,14Z)/22:5(7Z,10Z,13Z,16Z,19Z)); PA(20:3(8Z,11Z,14Z)/22:6(4Z,7Z,10Z,12E,16Z,19Z)-OH(14)); PA(20:3(8Z,11Z,14Z)/22:6(4Z,7Z,10Z,13E,15E,19Z)-OH(17)); PA(20:3(8Z,11Z,14Z)/22:6(4Z,7Z,10Z,13Z,16Z,19Z)); PA(20:3(8Z,11Z,14Z)/22:6(4Z,7Z,11E,13Z,15E,19Z)-2OH(10S,17)); PA(20:3(8Z,11Z,14Z)/22:6(4Z,8Z,10Z,13Z,16Z,19Z)-OH(7)); PA(20:3(8Z,11Z,14Z)/22:6(5Z,7Z,10Z,13Z,16Z,19Z)-OH(4)); PA(20:3(8Z,11Z,14Z)/22:6(5Z,8E,10Z,13Z,15E,19Z)-2OH(7S, 17S)); PA(20:3(8Z,11Z,14Z)/24:0); PA(20:3(8Z,11Z,14Z)/24:1(15Z)); PA(20:3(8Z,11Z,14Z)/5-iso PGF2VI); PA(20:3(8Z,11Z,14Z)/6 keto-PGF1alpha); PA(20:3(8Z,11Z,14Z)/LTE4); PA(20:3(8Z,11Z,14Z)/PGD1); PA(20:3(8Z,11Z,14Z)/PGD2); PA(20:3(8Z,11Z,14Z)/PGE1); PA(20:3(8Z,11Z,14Z)/PGE2); PA(20:3(8Z,11Z,14Z)/PGF1alpha); PA(20:3(8Z,11Z,14Z)/PGF2alpha); PA(20:3(8Z,11Z,14Z)/PGJ2); PA(20:3(8Z,11Z,14Z)/TXB2); PA(20:4(5E,8Z,12Z,14Z)-OH(11R)/10:0); PA(20:4(5E,8Z,12Z,14Z)-OH(11R)/12:0); PA(20:4(5E,8Z,12Z,14Z)-OH(11R)/13:0); PA(20:4(5E,8Z,12Z,14Z)-OH(11R)/14:0); PA(20:4(5E,8Z,12Z,14Z)-OH(11R)/14:1(9Z)); PA(20:4(5E,8Z,12Z,14Z)-OH(11R)/15:0); PA(20:4(5E,8Z,12Z,14Z)-OH(11R)/16:0); PA(20:4(5E,8Z,12Z,14Z)-OH(11R)/16:1(9Z)); PA(20:4(5E,8Z,12Z,14Z)-OH(11R)/17:0); PA(20:4(5E,8Z,12Z,14Z)-OH(11R)/18:0); PA(20:4(5E,8Z,12Z,14Z)-OH(11R)/18:1(11Z)); PA(20:4(5E,8Z,12Z,14Z)-OH(11R)/18:1(9Z)); PA(20:4(5E,8Z,12Z,14Z)-OH(11R)/18:2(9Z,11Z)); PA(20:4(5E,8Z,12Z,14Z)-OH(11R)/18:2(9Z,12Z)); PA(20:4(5E,8Z,12Z,14Z)-OH(11R)/18:3(6Z,9Z,12Z)); PA(20:4(5E,8Z,12Z,14Z)-OH(11R)/18:3(9Z,12Z,15Z)); PA(20:4(5E,8Z,12Z,14Z)-OH(11R)/18:4(6Z,9Z,12Z,15Z)); PA(20:4(5E,8Z,12Z,14Z)-OH(11R)/19:0); PA(20:4(5E,8Z,12Z,14Z)-OH(11R)/19:2(10Z,13Z)); PA(20:4(5E,8Z,12Z,14Z)-OH(11R)/20:0); PA(20:4(5E,8Z,12Z,14Z)-OH(11R)/20:1(11Z)); PA(20:4(5E,8Z,12Z,14Z)-OH(11R)/20:2(11Z,14Z)); PA(20:4(5E,8Z,12Z,14Z)-OH(11R)/20:3(5Z,8Z,11Z)); PA(20:4(5E,8Z,12Z,14Z)-OH(11R)/20:3(8Z,11Z,14Z)); PA(20:4(5E,8Z,12Z,14Z)-OH(11R)/20:4(5Z,8Z,11Z,14Z)); PA(20:4(5E,8Z,12Z,14Z)-OH(11R)/20:4(8Z,11Z,14Z,17Z)); PA(20:4(5E,8Z,12Z,14Z)-OH(11R)/20:5(5Z,8Z,11Z,14Z,17Z)); PA(20:4(5E,8Z,12Z,14Z)-OH(11R)/21:0); PA(20:4(5E,8Z,12Z,14Z)-OH(11R)/22:0); PA(20:4(5E,8Z,12Z,14Z)-OH(11R)/22:1(13Z)); PA(20:4(5E,8Z,12Z,14Z)-OH(11R)/22:2(13Z,16Z)); PA(20:4(5E,8Z,12Z,14Z)-OH(11R)/22:4(7Z,10Z,13Z,16Z)); PA(20:4(5E,8Z,12Z,14Z)-OH(11R)/22:5(4Z,7Z,10Z,13Z,16Z)); PA(20:4(5E,8Z,12Z,14Z)-OH(11R)/22:5(7Z,10Z,13Z,16Z,19Z)); PA(20:4(5E,8Z,12Z,14Z)-OH(11R)/22:6(4Z,7Z,10Z,13Z,16Z,19Z)); PA(20:4(5E,8Z,12Z,14Z)-OH(11R)/24:0); PA(20:4(5E,8Z,12Z,14Z)-OH(11R)/24:1(15Z)); PA(20:4(5E,8Z,12Z,14Z)-OH(11R)/2:0); PA(20:4(5E,8Z,12Z,14Z)-OH(11R)/8:0); PA(20:4(5E,8Z,12Z,14Z)-OH(11R)/a-13:0); PA(20:4(5E,8Z,12Z,14Z)-OH(11R)/a-15:0); PA(20:4(5E,8Z,12Z,14Z)-OH(11R)/a-17:0); PA(20:4(5E,8Z,12Z,14Z)-OH(11R)/a-21:0); PA(20:4(5E,8Z,12Z,14Z)-OH(11R)/a-25:0); PA(20:4(5E,8Z,12Z,14Z)-OH(11R)/i-12:0); PA(20:4(5E,8Z,12Z,14Z)-OH(11R)/i-13:0); PA(20:4(5E,8Z,12Z,14Z)-OH(11R)/i-14:0); PA(20:4(5E,8Z,12Z,14Z)-OH(11R)/i-15:0); PA(20:4(5E,8Z,12Z,14Z)-OH(11R)/i-16:0); PA(20:4(5E,8Z,12Z,14Z)-OH(11R)/i-17:0); PA(20:4(5E,8Z,12Z,14Z)-OH(11R)/i-18:0); PA(20:4(5E,8Z,12Z,14Z)-OH(11R)/i-19:0); PA(20:4(5E,8Z,12Z,14Z)-OH(11R)/i-20:0); PA(20:4(5E,8Z,12Z,14Z)-OH(11R)/i-21:0)